AGORA2 Enterococcus faecalis T11: Miscellaneous
Organism: Enterococcus faecalis T11
13 reactions and 20 genes.

1. Amide hydrolase (AMDH)
   Amide + H2O <=> R total + Ammonium  (cytosol)
   Genes: (EFMG_RS04900 or EFMG_RS15085) or WP_002365295.1

2. cyclic 2,3-diphosphoglycerate synthase (CSDPGS)
   2,3-bisphosphonato-D-glycerate(5-) + ATP + H+ <=> ADP + Cyclic 2,3-bisphospho-D-glycerate + phosphate  (cytosol)
   Genes: WP_002367570.1 or EFMG_RS08990

3. D-Glyceraldehyde 3-phosphate phosphatase (GLYALDPP)
   L-arginine + Glyceraldehyde 3-phosphate <=> H+ + L-N2-(2-Carboxyethyl)arginine + phosphate  (cytosol)
   Genes: EFMG_RS15210 or WP_002357969.1 or WP_002356562.1 or EFMG_RS10020

4. Carboxylic Acid Dissociation (H2CO3D), EC 4.2.1.1
   CO2 + H2O <=> H+ + Bicarbonate  (cytosol)
   Genes: WP_002414038.1

5. S-Adenosyl-L-Methionine:tRNA Guanine N7-Methyltransferase; (HMR_9520), EC 2.1.1.33
   tRNA-Containing-N7-Methylguanine + S-Adenosyl-L-homocysteine + H+ <=> tRNA-Guanine + S-Adenosyl-L-methionine  (cytosol)
   Genes: WP_002379642.1

6. alcohol:NAD+ oxidoreductase (OHNADOR)
   2-Hydroxymethylnaphthalene + NAD+ <=> 2-Naphthaldehyde + H+ + NADH  (cytosol)
   Genes: WP_002367445.1 or WP_002369360.1 or EFMG_RS07415 or EFMG_RS11900 or EFMG_RS12805

7. alcohol:NAD+ oxidoreductase (OHOR)
   1-Hydroxymethylnaphthalene + NAD+ <=> 1-Naphthaldehyde + H+ + NADH  (cytosol)
   Genes: WP_002367445.1 or WP_002369360.1 or EFMG_RS07415 or EFMG_RS12805 or EFMG_RS11900

8. primary_alcohol:NAD+ oxidoreductase (POHNADOR)
   Primary alcohol + NAD+ <=> Aldehyde + H+ + NADH  (cytosol)
   Genes: EFMG_RS07415 or EFMG_RS12805 or EFMG_RS11900 or WP_002369360.1 or WP_002367445.1

9. [Acetyl-CoA carboxylase] phosphate phosphohydrolase (PPH)
   [Acetyl-CoA carboxylase] phosphate + H2O <=> [Acetyl-CoA carboxylase] + H+ + phosphate  (cytosol)
   Genes: WP_002390313.1

10. Peroxidase (Multiple Substrates) (PRDX), EC 1.11.1.21, 1.11.1.6, 1.11.1.7
   Hydrogen peroxide + methanol => formaldehyde + 2 H2O  (cytosol)
   Genes: WP_002379460.1 or EFMG_RS11725

11. Secondary_alcohol:NAD+ oxidoreductase (SOHOR)
   Secondary alcohol + NAD+ <=> H+ + Ketone + NADH  (cytosol)
   Genes: EFMG_RS07415 or EFMG_RS12805 or EFMG_RS11900 or WP_002369360.1 or WP_002367445.1

12. CTP:D-Tagatose 6-Phosphate 1-Phosphotransferase (r0610)
   D-tagatofuranose 6-phosphate(2-) + CTP <=> D-tagatofuranose 1,6-bisphosphate(4-) + CDP + H+  (cytosol)
   Genes: EFMG_RS06695

13. ITP:D-Tagatose 6-Phosphate 1-Phosphotransferase (r0611)
   D-tagatofuranose 6-phosphate(2-) + ITP(3-) <=> D-tagatofuranose 1,6-bisphosphate(4-) + H+ + IDP(3-)  (cytosol)
   Genes: EFMG_RS06695

Genes: EFMG_RS04900, EFMG_RS15085, WP_002365295.1, WP_002367570.1, EFMG_RS08990, EFMG_RS15210, WP_002357969.1, WP_002356562.1, EFMG_RS10020, WP_002414038.1, WP_002379642.1, WP_002367445.1, WP_002369360.1, EFMG_RS07415, EFMG_RS11900, EFMG_RS12805, WP_002390313.1, WP_002379460.1, EFMG_RS11725, EFMG_RS06695